iCBI676_SEED_model (TrinhLab/ctherm-gem): Threonine and Lysine Metabolism
Organism: an organism or community that the file does not name
8 reactions and 10 genes.
The model file names no subsystems; reactions are grouped by the subsystem or pathway that their identifiers have in BiGG, VMH, KEGG or MetaCyc, so a group may be only a fragment of its pathway.

1. ATP L aspartate 4 phosphotransferase (ASPK_c0), EC 2.7.2.4
   L-Aspartate + ATP -> ADP + 4-Phospho-L-aspartate  (cytosol_0)
   Genes: CLO1313_RS04480_CDS_1

2. L Aspartate 4 semialdehyde NADP plus oxidoreductase phosphorylating (ASAD_c0), EC 1.2.1.11
   L-Aspartate4-semialdehyde + NADP + Phosphate -> 4-Phospho-L-aspartate + NADPH + H+  (cytosol_0)
   Genes: CLO1313_RS06375_CDS_1

3. LL 2 6 Diaminoheptanedioate 2 epimerase (DAPE_c0), EC 5.1.1.7
   LL-2,6-Diaminopimelate -> meso-2,6-Diaminopimelate  (cytosol_0)
   Genes: CLO1313_RS03355_CDS_1

4. meso 2 6 diaminoheptanedioate carboxy lyase L lysine forming (DAPDC_c0), EC 4.1.1.20
   meso-2,6-Diaminopimelate + H+ -> CO2 + L-Lysine  (cytosol_0)
   Genes: CLO1313_RS07770_CDS_1

5. L lysine carboxy lyase cadaverine forming (LYSDC_c0), EC 4.1.1.18
   H+ + L-Lysine -> CO2 + Cadaverine  (cytosol_0)
   Genes: CLO1313_RS13160_CDS_1 or CLO1313_RS14055_CDS_1

6. N Succinyl L 2 6 diaminoheptanedioate 2 oxoglutarate amino transferase (SDPTA_c0), EC 2.6.1.17
   2-Oxoglutarate + N-Succinyl-L-2,6-diaminopimelate -> N-Succinyl-L-2-amino-6-oxopimelate + L-Glutamate  (cytosol_0)
   Genes: CLO1313_RS01930_CDS_1 or CLO1313_RS12990_CDS_1

7. ATP L homoserine O phosphotransferase (HSK_c0), EC 2.7.1.39
   L-Homoserine + ATP -> ADP + H+ + O-Phospho-L-homoserine  (cytosol_0)
   Genes: CLO1313_RS04935_CDS_1

8. O phospho L homoserine phosphate lyase adding waterL threonine forming (THRS_c0), EC 4.2.99.2
   O-Phospho-L-homoserine + H2O -> L-Threonine + Phosphate  (cytosol_0)
   Genes: CLO1313_RS04450_CDS_1

Genes: CLO1313_RS07770_CDS_1, CLO1313_RS13160_CDS_1, CLO1313_RS14055_CDS_1, CLO1313_RS04480_CDS_1, CLO1313_RS04450_CDS_1, CLO1313_RS06375_CDS_1, CLO1313_RS03355_CDS_1, CLO1313_RS01930_CDS_1, CLO1313_RS12990_CDS_1, CLO1313_RS04935_CDS_1